iAM957_Regulated_two-cell_model (extrevaro/CYANICA): Transport (part 2 of 15)
Organism: an organism or community that the file does not name
3155 reactions.
The model file names no subsystems; reactions are grouped by the subsystem or pathway that their identifiers have in BiGG, VMH, KEGG or MetaCyc, so a group may be only a fragment of its pathway.

226. Vegetative_FNOR_f
   Vegetative_h [cytosol] + Vegetative_nadp [cytosol] + 2 Vegetative_fdxr-2:2 [cytosol] => Vegetative_nadph [cytosol] + 2 Vegetative_fdxo-2:2 [cytosol] + Vegetative_Av_1533 + Vegetative_Av_0782

227. Vegetative_FNOR_b
   Vegetative_nadph [cytosol] + 2 Vegetative_fdxo-2:2 [cytosol] => Vegetative_h [cytosol] + Vegetative_nadp [cytosol] + 2 Vegetative_fdxr-2:2 [cytosol] + Vegetative_Av_0568

228. Vegetative_NOR
   8 Vegetative_h [cytosol] + 6 Vegetative_fdxr-2:2 [cytosol] + Vegetative_no2 [cytosol] => 2 Vegetative_h2o [cytosol] + Vegetative_nh4 [cytosol] + 6 Vegetative_fdxo-2:2 [cytosol] + Vegetative_Av_4539

229. Vegetative_FNOR_b
   Vegetative_nadph [cytosol] + 2 Vegetative_fdxo-2:2 [cytosol] => Vegetative_h [cytosol] + Vegetative_nadp [cytosol] + 2 Vegetative_fdxr-2:2 [cytosol] + Vegetative_Av_0756

230. Vegetative_NAR
   2 Vegetative_h [cytosol] + 2 Vegetative_fdxr-2:2 [cytosol] + Vegetative_no3 [cytosol] => Vegetative_h2o [cytosol] + 2 Vegetative_fdxo-2:2 [cytosol] + Vegetative_no2 [cytosol] + Vegetative_Av_4544

231. Vegetative_FNOR_b
   Vegetative_nadph [cytosol] + 2 Vegetative_fdxo-2:2 [cytosol] => Vegetative_h [cytosol] + Vegetative_nadp [cytosol] + 2 Vegetative_fdxr-2:2 [cytosol] + Vegetative_Av_0981

232. Vegetative_SULR
   8 Vegetative_h [cytosol] + 6 Vegetative_fdxr-2:2 [cytosol] + Vegetative_so3 [cytosol] => 3 Vegetative_h2o [cytosol] + 6 Vegetative_fdxo-2:2 [cytosol] + Vegetative_h2s [cytosol] + Vegetative_Av_5043

233. Vegetative_FNOR_b
   Vegetative_nadph [cytosol] + 2 Vegetative_fdxo-2:2 [cytosol] => Vegetative_h [cytosol] + Vegetative_nadp [cytosol] + 2 Vegetative_fdxr-2:2 [cytosol] + Vegetative_Av_1533 + Vegetative_Av_0782

234. Vegetative_DES::9
   2 Vegetative_h [cytosol] + 2 Vegetative_fdxr-2:2 [cytosol] + Vegetative_o2 [cytosol] + Vegetative_ocdcaACP [cytosol] => 2 Vegetative_h2o [cytosol] + 2 Vegetative_fdxo-2:2 [cytosol] + Vegetative_octe(9)ACP [cytosol] + Vegetative_Av_2277

235. Vegetative_PCBOR_b
   2 Vegetative_fdxo-2:2 [cytosol] + Vegetative_pcb [cytosol] => 4 Vegetative_h [cytosol] + 2 Vegetative_fdxr-2:2 [cytosol] + Vegetative_biliverd [cytosol] + Vegetative_Av_3585

236. Vegetative_PCBOR_f
   4 Vegetative_h [cytosol] + 2 Vegetative_fdxr-2:2 [cytosol] + Vegetative_biliverd [cytosol] => 2 Vegetative_fdxo-2:2 [cytosol] + Vegetative_pcb [cytosol] + Vegetative_Av_3585

237. Vegetative_UPHYDR
   2 Vegetative_fdxo-2:2 [cytosol] + Vegetative_h2 [cytosol] => 2 Vegetative_h [cytosol] + 2 Vegetative_fdxr-2:2 [cytosol] + Vegetative_Av_4595 + Vegetative_Av_4596

238. Vegetative_DES::9
   2 Vegetative_h [cytosol] + 2 Vegetative_fdxr-2:2 [cytosol] + Vegetative_o2 [cytosol] + Vegetative_ocdcaACP [cytosol] => 2 Vegetative_h2o [cytosol] + 2 Vegetative_fdxo-2:2 [cytosol] + Vegetative_octe(9)ACP [cytosol] + Vegetative_Av_4212

239. Vegetative_UDPGD
   Vegetative_h2o [cytosol] + 2 Vegetative_nad [cytosol] + Vegetative_udpg [cytosol] => 3 Vegetative_h [cytosol] + 2 Vegetative_nadh [cytosol] + Vegetative_udpglcur [cytosol] + Vegetative_Av_4589

240. Vegetative_PYK5
   Vegetative_h [cytosol] + Vegetative_pep [cytosol] + Vegetative_idp [cytosol] => Vegetative_pyr [cytosol] + Vegetative_itp [cytosol] + Vegetative_Av_0494

241. Vegetative_NDPK9_b
   Vegetative_adp [cytosol] + Vegetative_itp [cytosol] => Vegetative_atp [cytosol] + Vegetative_idp [cytosol] + Vegetative_Av_3424

242. Vegetative_PPAKr_b
   Vegetative_atp [cytosol] + Vegetative_ppa [cytosol] => Vegetative_adp [cytosol] + Vegetative_ppap [cytosol] + Vegetative_Av_0490

243. Vegetative_NDPK8_b
   Vegetative_adp [cytosol] + Vegetative_datp [cytosol] => Vegetative_atp [cytosol] + Vegetative_dadp [cytosol] + Vegetative_Av_3424

244. Vegetative_APAT_b
   Vegetative_atp [cytosol] + Vegetative_ppa [cytosol] => Vegetative_ppi [cytosol] + Vegetative_ppad [cytosol] + Vegetative_Av_1206

245. Vegetative_PPK2r_f
   Vegetative_atp [cytosol] + Vegetative_ppi [cytosol] => Vegetative_adp [cytosol] + Vegetative_pppi [cytosol] + Vegetative_Av_3165

246. Vegetative_RNDR1
   Vegetative_adp [cytosol] + Vegetative_trdrd [cytosol] => Vegetative_h2o [cytosol] + Vegetative_trdox [cytosol] + Vegetative_dadp [cytosol] + Vegetative_Av_1670

247. Vegetative_NDPK8_f
   Vegetative_atp [cytosol] + Vegetative_dadp [cytosol] => Vegetative_adp [cytosol] + Vegetative_datp [cytosol] + Vegetative_Av_3424

248. Vegetative_GK1_b
   Vegetative_adp [cytosol] + Vegetative_gdp [cytosol] => Vegetative_atp [cytosol] + Vegetative_gmp [cytosol] + Vegetative_Av_1475

249. Vegetative_PRUK
   Vegetative_atp [cytosol] + Vegetative_ru5p-D [cytosol] => Vegetative_adp [cytosol] + Vegetative_h [cytosol] + Vegetative_rb15bp [cytosol] + Vegetative_Av_0169

250. Vegetative_DGK1_b
   Vegetative_adp [cytosol] + Vegetative_dgdp [cytosol] => Vegetative_atp [cytosol] + Vegetative_dgmp [cytosol] + Vegetative_Av_1475

251. Vegetative_PRUK
   Vegetative_atp [cytosol] + Vegetative_ru5p-D [cytosol] => Vegetative_adp [cytosol] + Vegetative_h [cytosol] + Vegetative_rb15bp [cytosol] + Vegetative_Av_0781

252. Vegetative_DADK_b
   Vegetative_adp [cytosol] + Vegetative_dadp [cytosol] => Vegetative_atp [cytosol] + Vegetative_damp [cytosol] + Vegetative_Av_0710

253. Vegetative_SADT
   Vegetative_atp [cytosol] + Vegetative_h [cytosol] + Vegetative_so4 [cytosol] => Vegetative_ppi [cytosol] + Vegetative_aps [cytosol] + Vegetative_Av_2382

254. Vegetative_APATT
   Vegetative_atp [cytosol] + Vegetative_aps [cytosol] => Vegetative_so4 [cytosol] + Vegetative_ap4a [cytosol] + Vegetative_Av_3329

255. Vegetative_PPA_f
   Vegetative_h2o [cytosol] + Vegetative_ppi [cytosol] => Vegetative_h [cytosol] + 2 Vegetative_pi [cytosol] + Vegetative_Av_3548

256. Vegetative_PYK5
   Vegetative_h [cytosol] + Vegetative_pep [cytosol] + Vegetative_idp [cytosol] => Vegetative_pyr [cytosol] + Vegetative_itp [cytosol] + Vegetative_Av_1694

257. Vegetative_NTPP9
   Vegetative_h2o [cytosol] + Vegetative_itp [cytosol] => Vegetative_h [cytosol] + Vegetative_ppi [cytosol] + Vegetative_imp [cytosol] + Vegetative_Av_2368

258. Vegetative_ALCD2x_b
   Vegetative_h [cytosol] + Vegetative_nadh [cytosol] + Vegetative_acald [cytosol] => Vegetative_nad [cytosol] + Vegetative_etoh [cytosol] + Vegetative_Av_1089

259. Vegetative_ALCD2x_f
   Vegetative_nad [cytosol] + Vegetative_etoh [cytosol] => Vegetative_h [cytosol] + Vegetative_nadh [cytosol] + Vegetative_acald [cytosol] + Vegetative_Av_1089

260. Vegetative_ALCD2x_b
   Vegetative_h [cytosol] + Vegetative_nadh [cytosol] + Vegetative_acald [cytosol] => Vegetative_nad [cytosol] + Vegetative_etoh [cytosol] + Vegetative_Av_4482

261. Vegetative_ALCD2x_f
   Vegetative_nad [cytosol] + Vegetative_etoh [cytosol] => Vegetative_h [cytosol] + Vegetative_nadh [cytosol] + Vegetative_acald [cytosol] + Vegetative_Av_4482

262. Vegetative_ALCD2y_b
   Vegetative_h [cytosol] + Vegetative_nadph [cytosol] + Vegetative_acald [cytosol] => Vegetative_nadp [cytosol] + Vegetative_etoh [cytosol] + Vegetative_Av_2489

263. Vegetative_ALCD2y_f
   Vegetative_nadp [cytosol] + Vegetative_etoh [cytosol] => Vegetative_h [cytosol] + Vegetative_nadph [cytosol] + Vegetative_acald [cytosol] + Vegetative_Av_2489

264. Vegetative_MDH_b
   Vegetative_h [cytosol] + Vegetative_nadh [cytosol] + Vegetative_oaa [cytosol] => Vegetative_nad [cytosol] + Vegetative_mal-L [cytosol] + Vegetative_Av_1273

265. Vegetative_MDH_f
   Vegetative_nad [cytosol] + Vegetative_mal-L [cytosol] => Vegetative_h [cytosol] + Vegetative_nadh [cytosol] + Vegetative_oaa [cytosol] + Vegetative_Av_1273

266. Vegetative_XYLTD_b
   Vegetative_h [cytosol] + Vegetative_nadh [cytosol] + Vegetative_xylu-D [cytosol] => Vegetative_nad [cytosol] + Vegetative_xylt [cytosol] + Vegetative_Av_0154

267. Vegetative_XYLTD_f
   Vegetative_nad [cytosol] + Vegetative_xylt [cytosol] => Vegetative_h [cytosol] + Vegetative_nadh [cytosol] + Vegetative_xylu-D [cytosol] + Vegetative_Av_0154

268. Vegetative_XYLTD_b
   Vegetative_h [cytosol] + Vegetative_nadh [cytosol] + Vegetative_xylu-D [cytosol] => Vegetative_nad [cytosol] + Vegetative_xylt [cytosol] + Vegetative_Av_1615

269. Vegetative_XYLTD_f
   Vegetative_nad [cytosol] + Vegetative_xylt [cytosol] => Vegetative_h [cytosol] + Vegetative_nadh [cytosol] + Vegetative_xylu-D [cytosol] + Vegetative_Av_1615

270. Vegetative_XYLTD_b
   Vegetative_h [cytosol] + Vegetative_nadh [cytosol] + Vegetative_xylu-D [cytosol] => Vegetative_nad [cytosol] + Vegetative_xylt [cytosol] + Vegetative_Av_2347

271. Vegetative_XYLTD_f
   Vegetative_nad [cytosol] + Vegetative_xylt [cytosol] => Vegetative_h [cytosol] + Vegetative_nadh [cytosol] + Vegetative_xylu-D [cytosol] + Vegetative_Av_2347

272. Vegetative_SBTD_b
   Vegetative_h [cytosol] + Vegetative_nadh [cytosol] + Vegetative_fru [cytosol] => Vegetative_nad [cytosol] + Vegetative_sbt-D [cytosol] + Vegetative_Av_0154

273. Vegetative_SBTD_f
   Vegetative_nad [cytosol] + Vegetative_sbt-D [cytosol] => Vegetative_h [cytosol] + Vegetative_nadh [cytosol] + Vegetative_fru [cytosol] + Vegetative_Av_0154

274. Vegetative_SBTD_b
   Vegetative_h [cytosol] + Vegetative_nadh [cytosol] + Vegetative_fru [cytosol] => Vegetative_nad [cytosol] + Vegetative_sbt-D [cytosol] + Vegetative_Av_1615

275. Vegetative_SBTD_f
   Vegetative_nad [cytosol] + Vegetative_sbt-D [cytosol] => Vegetative_h [cytosol] + Vegetative_nadh [cytosol] + Vegetative_fru [cytosol] + Vegetative_Av_1615

276. Vegetative_SBTD_b
   Vegetative_h [cytosol] + Vegetative_nadh [cytosol] + Vegetative_fru [cytosol] => Vegetative_nad [cytosol] + Vegetative_sbt-D [cytosol] + Vegetative_Av_2347

277. Vegetative_SBTD_f
   Vegetative_nad [cytosol] + Vegetative_sbt-D [cytosol] => Vegetative_h [cytosol] + Vegetative_nadh [cytosol] + Vegetative_fru [cytosol] + Vegetative_Av_2347

278. Vegetative_SS_f
   Vegetative_udpg [cytosol] + Vegetative_fru [cytosol] => Vegetative_h [cytosol] + Vegetative_udp [cytosol] + Vegetative_sucr [cytosol] + Vegetative_Av_2283

279. Vegetative_MAN1PT
   Vegetative_h [cytosol] + Vegetative_gtp [cytosol] + Vegetative_man1p [cytosol] => Vegetative_ppi [cytosol] + Vegetative_gdpmann [cytosol] + Vegetative_Av_3422

280. Vegetative_ORPT_f
   Vegetative_ppi [cytosol] + Vegetative_orot5p [cytosol] => Vegetative_prpp [cytosol] + Vegetative_orot [cytosol] + Vegetative_Av_0957

281. Vegetative_ORPT_b
   Vegetative_prpp [cytosol] + Vegetative_orot [cytosol] => Vegetative_ppi [cytosol] + Vegetative_orot5p [cytosol] + Vegetative_Av_0957

282. Vegetative_ORPT_f
   Vegetative_ppi [cytosol] + Vegetative_orot5p [cytosol] => Vegetative_prpp [cytosol] + Vegetative_orot [cytosol] + Vegetative_Av_2358

283. Vegetative_ORPT_b
   Vegetative_prpp [cytosol] + Vegetative_orot [cytosol] => Vegetative_ppi [cytosol] + Vegetative_orot5p [cytosol] + Vegetative_Av_2358

284. Vegetative_OMPDC
   Vegetative_h [cytosol] + Vegetative_orot5p [cytosol] => Vegetative_co2 [cytosol] + Vegetative_ump [cytosol] + Vegetative_Av_0924

285. Vegetative_HCO3E_f
   Vegetative_h2o [cytosol] + Vegetative_co2 [cytosol] => Vegetative_h [cytosol] + Vegetative_hco3 [cytosol] + Vegetative_Av_0973

286. Vegetative_SS_b
   Vegetative_h [cytosol] + Vegetative_udp [cytosol] + Vegetative_sucr [cytosol] => Vegetative_udpg [cytosol] + Vegetative_fru [cytosol] + Vegetative_Av_2283

287. Vegetative_SS_f
   Vegetative_udpg [cytosol] + Vegetative_fru [cytosol] => Vegetative_h [cytosol] + Vegetative_udp [cytosol] + Vegetative_sucr [cytosol] + Vegetative_Av_3753

288. Vegetative_SS_b
   Vegetative_h [cytosol] + Vegetative_udp [cytosol] + Vegetative_sucr [cytosol] => Vegetative_udpg [cytosol] + Vegetative_fru [cytosol] + Vegetative_Av_3753

289. Vegetative_UDPG4E_f
   Vegetative_udpg [cytosol] => Vegetative_udpgal [cytosol] + Vegetative_Av_1047

290. Vegetative_UDPG4E_b
   Vegetative_udpgal [cytosol] => Vegetative_udpg [cytosol] + Vegetative_Av_1047

291. Vegetative_UDPG4E_f
   Vegetative_udpg [cytosol] => Vegetative_udpgal [cytosol] + Vegetative_Av_1957

292. Vegetative_UDPG4E_b
   Vegetative_udpgal [cytosol] => Vegetative_udpg [cytosol] + Vegetative_Av_1957

293. Vegetative_UDPG4E_f
   Vegetative_udpg [cytosol] => Vegetative_udpgal [cytosol] + Vegetative_Av_2101

294. Vegetative_UDPG4E_b
   Vegetative_udpgal [cytosol] => Vegetative_udpg [cytosol] + Vegetative_Av_2101

295. Vegetative_UDPG4E_f
   Vegetative_udpg [cytosol] => Vegetative_udpgal [cytosol] + Vegetative_Av_3228

296. Vegetative_UDPG4E_b
   Vegetative_udpgal [cytosol] => Vegetative_udpg [cytosol] + Vegetative_Av_3228

297. Vegetative_CELS_f
   Vegetative_udpg [cytosol] => Vegetative_udp [cytosol] + Vegetative_cell [cytosol] + Vegetative_Av_1568

298. Vegetative_CELS_b
   Vegetative_udp [cytosol] + Vegetative_cell [cytosol] => Vegetative_udpg [cytosol] + Vegetative_Av_1568

299. Vegetative_SQD1
   Vegetative_h [cytosol] + Vegetative_udpg [cytosol] + Vegetative_so3 [cytosol] => Vegetative_h2o [cytosol] + Vegetative_udpsq [cytosol] + Vegetative_Av_0293

300. Vegetative_TREH
   Vegetative_h2o [cytosol] + Vegetative_tre [cytosol] => 2 Vegetative_glc-D [cytosol] + Vegetative_Av_1426

301. Vegetative_GLCt2pp_b
   Vegetative_glc-D [cytosol] + Vegetative_h [cytosol] => Vegetative_h [periplasm] + Vegetative_glc-D [periplasm]

302. Vegetative_GLCt2pp_f
   Vegetative_h [periplasm] + Vegetative_glc-D [periplasm] => Vegetative_glc-D [cytosol] + Vegetative_h [cytosol]

303. Vegetative_UAPGR
   Vegetative_h [cytosol] + Vegetative_nadph [cytosol] + Vegetative_uaccg [cytosol] => Vegetative_nadp [cytosol] + Vegetative_uamr [cytosol] + Vegetative_Av_2321

304. Vegetative_G6PDH2
   Vegetative_g6p [cytosol] + Vegetative_nadp [cytosol] => Vegetative_h [cytosol] + Vegetative_nadph [cytosol] + Vegetative_6pgl [cytosol] + Vegetative_Av_1682

305. Vegetative_LDH_D_b
   Vegetative_h [cytosol] + Vegetative_nadh [cytosol] + Vegetative_pyr [cytosol] => Vegetative_nad [cytosol] + Vegetative_lac-D [cytosol] + Vegetative_Av_2660

306. Vegetative_LDH_D_f
   Vegetative_nad [cytosol] + Vegetative_lac-D [cytosol] => Vegetative_h [cytosol] + Vegetative_nadh [cytosol] + Vegetative_pyr [cytosol] + Vegetative_Av_2660

307. Vegetative_TRSARr_f
   Vegetative_h [cytosol] + Vegetative_nadh [cytosol] + Vegetative_2h3oppan [cytosol] => Vegetative_nad [cytosol] + Vegetative_glyc-R [cytosol] + Vegetative_Av_3206

308. Vegetative_TRSARr_b
   Vegetative_nad [cytosol] + Vegetative_glyc-R [cytosol] => Vegetative_h [cytosol] + Vegetative_nadh [cytosol] + Vegetative_2h3oppan [cytosol] + Vegetative_Av_3206

309. Vegetative_GLYCDx_b
   Vegetative_h [cytosol] + Vegetative_nadh [cytosol] + Vegetative_dha [cytosol] => Vegetative_nad [cytosol] + Vegetative_glyc [cytosol] + Vegetative_Av_0016

310. Vegetative_GLYCDx_f
   Vegetative_nad [cytosol] + Vegetative_glyc [cytosol] => Vegetative_h [cytosol] + Vegetative_nadh [cytosol] + Vegetative_dha [cytosol] + Vegetative_Av_0016

311. Vegetative_ACLS
   Vegetative_h [cytosol] + 2 Vegetative_pyr [cytosol] => Vegetative_co2 [cytosol] + Vegetative_alac-S [cytosol] + Vegetative_Av_2035 + Vegetative_Av_2757 + Vegetative_Av_3533

312. Vegetative_KARA1i
   Vegetative_h [cytosol] + Vegetative_nadph [cytosol] + Vegetative_alac-S [cytosol] => Vegetative_nadp [cytosol] + Vegetative_23dhmb [cytosol] + Vegetative_Av_0133

313. Vegetative_DHAD1
   Vegetative_23dhmb [cytosol] => Vegetative_h2o [cytosol] + Vegetative_3mob [cytosol] + Vegetative_Av_0023

314. Vegetative_VPAMTr_f
   Vegetative_ala-L [cytosol] + Vegetative_3mob [cytosol] => Vegetative_pyr [cytosol] + Vegetative_val-L [cytosol] + Vegetative_Av_1090

315. Vegetative_MCITL2_b
   Vegetative_pyr [cytosol] + Vegetative_succ [cytosol] => Vegetative_micit [cytosol] + Vegetative_Av_4757

316. Vegetative_MCITL2_f
   Vegetative_micit [cytosol] => Vegetative_pyr [cytosol] + Vegetative_succ [cytosol] + Vegetative_Av_4757

317. Vegetative_ALAD
   Vegetative_h [cytosol] + Vegetative_nadh [cytosol] + Vegetative_pyr [cytosol] + Vegetative_nh4 [cytosol] => Vegetative_h2o [cytosol] + Vegetative_nad [cytosol] + Vegetative_ala-L [cytosol] + Vegetative_Av_0176

318. Vegetative_ALAR_f
   Vegetative_ala-L [cytosol] => Vegetative_ala-D [cytosol] + Vegetative_Av_0390

319. Vegetative_ALAR_b
   Vegetative_ala-D [cytosol] => Vegetative_ala-L [cytosol] + Vegetative_Av_0390

320. Vegetative_UAMAS
   Vegetative_atp [cytosol] + Vegetative_uamr [cytosol] + Vegetative_ala-L [cytosol] => Vegetative_adp [cytosol] + Vegetative_h [cytosol] + Vegetative_pi [cytosol] + Vegetative_uama [cytosol] + Vegetative_Av_2320

321. Vegetative_DADK_b
   Vegetative_adp [cytosol] + Vegetative_dadp [cytosol] => Vegetative_atp [cytosol] + Vegetative_damp [cytosol] + Vegetative_Av_2670

322. Vegetative_FACOAL160
   Vegetative_atp [cytosol] + Vegetative_coa [cytosol] + Vegetative_hdca [cytosol] => Vegetative_adp [cytosol] + Vegetative_ppi [cytosol] + Vegetative_pmtcoa [cytosol] + Vegetative_Av_3173

323. Vegetative_ADK1_b
   2 Vegetative_adp [cytosol] => Vegetative_atp [cytosol] + Vegetative_amp [cytosol] + Vegetative_Av_0710

324. Vegetative_PHETRS_b
   Vegetative_ppi [cytosol] + Vegetative_amp [cytosol] + Vegetative_phetrna [cytosol] => Vegetative_atp [cytosol] + Vegetative_phe-L [cytosol] + Vegetative_trnaphe [cytosol] + Vegetative_Av_2115 + Vegetative_Av_2221

325. Vegetative_GLYK
   Vegetative_atp [cytosol] + Vegetative_glyc [cytosol] => Vegetative_adp [cytosol] + Vegetative_h [cytosol] + Vegetative_glyc3p [cytosol] + Vegetative_Av_4817

326. Vegetative_ADK1_b
   2 Vegetative_adp [cytosol] => Vegetative_atp [cytosol] + Vegetative_amp [cytosol] + Vegetative_Av_2670

327. Vegetative_DAGK160
   Vegetative_atp [cytosol] + Vegetative_12dgr160 [cytosol] => Vegetative_adp [cytosol] + Vegetative_h [cytosol] + Vegetative_pa160 [cytosol] + Vegetative_Av_2781

328. Vegetative_ADATT
   Vegetative_atp [cytosol] + Vegetative_adp [cytosol] + Vegetative_h [cytosol] => Vegetative_pi [cytosol] + Vegetative_ap4a [cytosol] + Vegetative_Av_3329

329. Vegetative_GLCP
   Vegetative_pi [cytosol] + Vegetative_glycogen [cytosol] => Vegetative_g1p [cytosol] + Vegetative_Av_1084

330. Vegetative_G1PTT
   Vegetative_h [cytosol] + Vegetative_g1p [cytosol] + Vegetative_dttp [cytosol] => Vegetative_ppi [cytosol] + Vegetative_dtdpglu [cytosol] + Vegetative_Av_3356

331. Vegetative_TDPGDH
   Vegetative_dtdpglu [cytosol] => Vegetative_h2o [cytosol] + Vegetative_dtdp4d6dg [cytosol] + Vegetative_Av_2639

332. Vegetative_TDPDRE
   Vegetative_dtdp4d6dg [cytosol] => Vegetative_dtdp4d6dm [cytosol] + Vegetative_Av_1113

333. Vegetative_TDPDRR
   Vegetative_h [cytosol] + Vegetative_nadph [cytosol] + Vegetative_dtdp4d6dm [cytosol] => Vegetative_nadp [cytosol] + Vegetative_dtdprmn [cytosol] + Vegetative_Av_3355

334. Vegetative_G6PDH2
   Vegetative_g6p [cytosol] + Vegetative_nadp [cytosol] => Vegetative_h [cytosol] + Vegetative_nadph [cytosol] + Vegetative_6pgl [cytosol] + Vegetative_Av_C0151

335. Vegetative_INS2D_b
   Vegetative_h [cytosol] + Vegetative_nadh [cytosol] + Vegetative_2ins [cytosol] => Vegetative_nad [cytosol] + Vegetative_inost [cytosol] + Vegetative_Av_0798

336. Vegetative_INS2D_f
   Vegetative_nad [cytosol] + Vegetative_inost [cytosol] => Vegetative_h [cytosol] + Vegetative_nadh [cytosol] + Vegetative_2ins [cytosol] + Vegetative_Av_0798

337. Vegetative_2INSD_f
   Vegetative_2ins [cytosol] => Vegetative_h2o [cytosol] + Vegetative_dkdi [cytosol] + Vegetative_Av_4190

338. Vegetative_2INSD_b
   Vegetative_h2o [cytosol] + Vegetative_dkdi [cytosol] => Vegetative_2ins [cytosol] + Vegetative_Av_4190

339. Vegetative_MALT
   Vegetative_h2o [cytosol] + Vegetative_malt [cytosol] => 2 Vegetative_glc-D [cytosol] + Vegetative_Av_1822

340. Vegetative_MALT
   Vegetative_h2o [cytosol] + Vegetative_malt [cytosol] => 2 Vegetative_glc-D [cytosol] + Vegetative_Av_2025

341. Vegetative_MLTG6
   2 Vegetative_h2o [cytosol] + Vegetative_dextrin [cytosol] => 2 Vegetative_glc-D [cytosol] + Vegetative_Av_4198

342. Vegetative_ACM6PH
   Vegetative_h2o [cytosol] + Vegetative_acmum6p [cytosol] => Vegetative_acgam6p [cytosol] + Vegetative_lac-D [cytosol] + Vegetative_Av_0242

343. Vegetative_AHEXASE3
   Vegetative_h2o [cytosol] + Vegetative_chtbs [cytosol] => 2 Vegetative_acgam [cytosol] + Vegetative_Av_4847

344. Vegetative_ACGAM2E_f
   Vegetative_acgam [cytosol] => Vegetative_acmana [cytosol] + Vegetative_Av_3567

345. Vegetative_ACGAM2E_b
   Vegetative_acmana [cytosol] => Vegetative_acgam [cytosol] + Vegetative_Av_3567

346. Vegetative_CHTNDA
   Vegetative_h2o [cytosol] + Vegetative_chitin [cytosol] => Vegetative_h [cytosol] + Vegetative_ac [cytosol] + Vegetative_chitos [cytosol] + Vegetative_Av_1295

347. Vegetative_NDH1_1p
   4 Vegetative_h [cytosol] + Vegetative_nadph [cytosol] + Vegetative_pq [periplasm] => Vegetative_nadp [cytosol] + Vegetative_pqh2 [periplasm] + 3 Vegetative_h [periplasm] + Vegetative_Av_1745

348. Vegetative_FEROpp
   4 Vegetative_h [periplasm] + Vegetative_o2 [periplasm] + 4 Vegetative_fe2 [periplasm] => 2 Vegetative_h2o [periplasm] + 4 Vegetative_fe3 [periplasm] + Vegetative_Av_1762 Closed in the default model.

349. Vegetative_FE3abc
   Vegetative_atp [cytosol] + Vegetative_h2o [cytosol] + Vegetative_fe3 [periplasm] => Vegetative_adp [cytosol] + Vegetative_h [cytosol] + Vegetative_pi [cytosol] + Vegetative_fe3 [cytosol]

350. Vegetative_CYTK1_b
   Vegetative_adp [cytosol] + Vegetative_cdp [cytosol] => Vegetative_atp [cytosol] + Vegetative_cmp [cytosol] + Vegetative_Av_0964

351. Vegetative_DAGK161
   Vegetative_atp [cytosol] + Vegetative_12dgr161 [cytosol] => Vegetative_adp [cytosol] + Vegetative_h [cytosol] + Vegetative_pa161 [cytosol] + Vegetative_Av_2781

352. Vegetative_CYTK2_b
   Vegetative_adp [cytosol] + Vegetative_dcdp [cytosol] => Vegetative_atp [cytosol] + Vegetative_dcmp [cytosol] + Vegetative_Av_0964

353. Vegetative_DAGK180
   Vegetative_atp [cytosol] + Vegetative_12dgr180 [cytosol] => Vegetative_adp [cytosol] + Vegetative_h [cytosol] + Vegetative_pa180 [cytosol] + Vegetative_Av_2781

354. Vegetative_UMPK_b
   Vegetative_adp [cytosol] + Vegetative_udp [cytosol] => Vegetative_atp [cytosol] + Vegetative_ump [cytosol] + Vegetative_Av_0964

355. Vegetative_DAGK181
   Vegetative_atp [cytosol] + Vegetative_12dgr181 [cytosol] => Vegetative_adp [cytosol] + Vegetative_h [cytosol] + Vegetative_pa181 [cytosol] + Vegetative_Av_2781

356. Vegetative_UMPK_b
   Vegetative_adp [cytosol] + Vegetative_udp [cytosol] => Vegetative_atp [cytosol] + Vegetative_ump [cytosol] + Vegetative_Av_0628

357. Vegetative_DAGK182(9:12)
   Vegetative_atp [cytosol] + Vegetative_12dgr182:9:12 [cytosol] => Vegetative_adp [cytosol] + Vegetative_h [cytosol] + Vegetative_pa182:9:12 [cytosol] + Vegetative_Av_2781

358. Vegetative_ALAALAr_b
   Vegetative_adp [cytosol] + Vegetative_h [cytosol] + Vegetative_pi [cytosol] + Vegetative_alaala [cytosol] => Vegetative_atp [cytosol] + 2 Vegetative_ala-D [cytosol] + Vegetative_Av_0360

359. Vegetative_ALAALAr_f
   Vegetative_atp [cytosol] + 2 Vegetative_ala-D [cytosol] => Vegetative_adp [cytosol] + Vegetative_h [cytosol] + Vegetative_pi [cytosol] + Vegetative_alaala [cytosol] + Vegetative_Av_0360

360. Vegetative_DBTSr_b
   Vegetative_adp [cytosol] + 3 Vegetative_h [cytosol] + Vegetative_pi [cytosol] + Vegetative_dtbt [cytosol] => Vegetative_atp [cytosol] + Vegetative_co2 [cytosol] + Vegetative_dann [cytosol] + Vegetative_Av_1996

361. Vegetative_DAGK183(9:12:15)
   Vegetative_atp [cytosol] + Vegetative_12dgr183:9:12:15 [cytosol] => Vegetative_adp [cytosol] + Vegetative_h [cytosol] + Vegetative_pa183:9:12:15 [cytosol] + Vegetative_Av_2781

362. Vegetative_THFGLUS_b
   Vegetative_adp [cytosol] + Vegetative_h [cytosol] + Vegetative_pi [cytosol] + Vegetative_thfglu [cytosol] => Vegetative_atp [cytosol] + Vegetative_glu-L [cytosol] + Vegetative_thf [cytosol] + Vegetative_Av_3683

363. Vegetative_PRAIS
   Vegetative_atp [cytosol] + Vegetative_fpram [cytosol] => Vegetative_adp [cytosol] + 2 Vegetative_h [cytosol] + Vegetative_pi [cytosol] + Vegetative_air [cytosol] + Vegetative_Av_3213

364. Vegetative_MALTabcpp_b
   Vegetative_adp [cytosol] + Vegetative_h [cytosol] + Vegetative_pi [cytosol] + Vegetative_malt [cytosol] => Vegetative_atp [cytosol] + Vegetative_h2o [cytosol] + Vegetative_malt [periplasm]

365. Vegetative_AIRC2
   Vegetative_atp [cytosol] + Vegetative_hco3 [cytosol] + Vegetative_air [cytosol] => Vegetative_adp [cytosol] + Vegetative_h [cytosol] + Vegetative_pi [cytosol] + Vegetative_5caiz [cytosol] + Vegetative_Av_4308

366. Vegetative_NDH1_1p
   4 Vegetative_h [cytosol] + Vegetative_nadph [cytosol] + Vegetative_pq [periplasm] => Vegetative_nadp [cytosol] + Vegetative_pqh2 [periplasm] + 3 Vegetative_h [periplasm] + Vegetative_Av_2308

367. Vegetative_PTRCt2pp
   Vegetative_h [periplasm] + Vegetative_ptrc [periplasm] => Vegetative_h [cytosol] + Vegetative_ptrc [cytosol] + Vegetative_Av_2303 + Vegetative_Av_2301 + Vegetative_Av_5055 + Vegetative_Av_2302

368. Vegetative_NDH1_2p
   4 Vegetative_h [cytosol] + Vegetative_nadh [cytosol] + Vegetative_pq [periplasm] => Vegetative_nad [cytosol] + Vegetative_pqh2 [periplasm] + 3 Vegetative_h [periplasm] + Vegetative_Av_1745

369. Vegetative_CA2t3pp
   Vegetative_h [periplasm] + Vegetative_ca2 [cytosol] => Vegetative_h [cytosol] + Vegetative_ca2 [periplasm] + Vegetative_Av_4558

370. Vegetative_CA2abcpp
   Vegetative_atp [cytosol] + Vegetative_h2o [cytosol] + Vegetative_ca2 [periplasm] => Vegetative_adp [cytosol] + Vegetative_h [cytosol] + Vegetative_pi [cytosol] + Vegetative_ca2 [cytosol] + Vegetative_Av_3557

371. Vegetative_CA2abcpp_ava
   Vegetative_atp [cytosol] + Vegetative_h2o [cytosol] + Vegetative_ca2 [cytosol] => Vegetative_adp [cytosol] + Vegetative_h [cytosol] + Vegetative_pi [cytosol] + Vegetative_ca2 [periplasm] + Vegetative_Av_3392

372. Vegetative_CA2tex_b
   Vegetative_ca2 [periplasm] => Vegetative_ca2 [extracellular space]

373. Vegetative_CA2tex_f
   Vegetative_ca2 [extracellular space] => Vegetative_ca2 [periplasm]

374. Vegetative_NDH1_2p
   4 Vegetative_h [cytosol] + Vegetative_nadh [cytosol] + Vegetative_pq [periplasm] => Vegetative_nad [cytosol] + Vegetative_pqh2 [periplasm] + 3 Vegetative_h [periplasm] + Vegetative_Av_2308

375. Vegetative_NH4tpp
   Vegetative_h [periplasm] + Vegetative_nh4 [periplasm] => Vegetative_h [cytosol] + Vegetative_nh4 [cytosol] + Vegetative_Av_2954

376. Vegetative_NDH1_1u
   4 Vegetative_h [cytosol] + Vegetative_nadph [cytosol] + Vegetative_pq [thylakoid lumen] => Vegetative_nadp [cytosol] + Vegetative_pqh2 [thylakoid lumen] + 3 Vegetative_h [thylakoid lumen] + Vegetative_Av_1745

377. Vegetative_ME
   Vegetative_nadp [cytosol] + Vegetative_mal-L [cytosol] => Vegetative_nadph [cytosol] + Vegetative_pyr [cytosol] + Vegetative_co2 [cytosol] + Vegetative_Av_2458

378. Vegetative_HCO3E_f
   Vegetative_h2o [cytosol] + Vegetative_co2 [cytosol] => Vegetative_h [cytosol] + Vegetative_hco3 [cytosol] + Vegetative_Av_0990

379. Vegetative_NDH1_1u
   4 Vegetative_h [cytosol] + Vegetative_nadph [cytosol] + Vegetative_pq [thylakoid lumen] => Vegetative_nadp [cytosol] + Vegetative_pqh2 [thylakoid lumen] + 3 Vegetative_h [thylakoid lumen] + Vegetative_Av_2308

380. Vegetative_3OAR40_b
   Vegetative_nadp [cytosol] + Vegetative_3haACP [cytosol] => Vegetative_h [cytosol] + Vegetative_nadph [cytosol] + Vegetative_actACP [cytosol] + Vegetative_Av_0311

381. Vegetative_3OAR40_f
   Vegetative_h [cytosol] + Vegetative_nadph [cytosol] + Vegetative_actACP [cytosol] => Vegetative_nadp [cytosol] + Vegetative_3haACP [cytosol] + Vegetative_Av_0311

382. Vegetative_3OAR40_b
   Vegetative_nadp [cytosol] + Vegetative_3haACP [cytosol] => Vegetative_h [cytosol] + Vegetative_nadph [cytosol] + Vegetative_actACP [cytosol] + Vegetative_Av_1572

383. Vegetative_3OAR40_f
   Vegetative_h [cytosol] + Vegetative_nadph [cytosol] + Vegetative_actACP [cytosol] => Vegetative_nadp [cytosol] + Vegetative_3haACP [cytosol] + Vegetative_Av_1572

384. Vegetative_3OAR40_b
   Vegetative_nadp [cytosol] + Vegetative_3haACP [cytosol] => Vegetative_h [cytosol] + Vegetative_nadph [cytosol] + Vegetative_actACP [cytosol] + Vegetative_Av_2965

385. Vegetative_3OAR40_f
   Vegetative_h [cytosol] + Vegetative_nadph [cytosol] + Vegetative_actACP [cytosol] => Vegetative_nadp [cytosol] + Vegetative_3haACP [cytosol] + Vegetative_Av_2965

386. Vegetative_3OAR40_b
   Vegetative_nadp [cytosol] + Vegetative_3haACP [cytosol] => Vegetative_h [cytosol] + Vegetative_nadph [cytosol] + Vegetative_actACP [cytosol] + Vegetative_Av_3459

387. Vegetative_3OAR40_f
   Vegetative_h [cytosol] + Vegetative_nadph [cytosol] + Vegetative_actACP [cytosol] => Vegetative_nadp [cytosol] + Vegetative_3haACP [cytosol] + Vegetative_Av_3459

388. Vegetative_3OAR40_b
   Vegetative_nadp [cytosol] + Vegetative_3haACP [cytosol] => Vegetative_h [cytosol] + Vegetative_nadph [cytosol] + Vegetative_actACP [cytosol] + Vegetative_Av_3764

389. Vegetative_3OAR40_f
   Vegetative_h [cytosol] + Vegetative_nadph [cytosol] + Vegetative_actACP [cytosol] => Vegetative_nadp [cytosol] + Vegetative_3haACP [cytosol] + Vegetative_Av_3764

390. Vegetative_3HAD40
   Vegetative_3haACP [cytosol] => Vegetative_h2o [cytosol] + Vegetative_but2eACP [cytosol] + Vegetative_Av_0096

391. Vegetative_EAR40y
   Vegetative_h [cytosol] + Vegetative_nadph [cytosol] + Vegetative_but2eACP [cytosol] => Vegetative_nadp [cytosol] + Vegetative_butACP [cytosol] + Vegetative_Av_3284

392. Vegetative_3OAS60
   Vegetative_h [cytosol] + Vegetative_malACP [cytosol] + Vegetative_butACP [cytosol] => Vegetative_co2 [cytosol] + Vegetative_ACP [cytosol] + Vegetative_3ohexACP [cytosol] + Vegetative_Av_1238

393. Vegetative_3OAR60_f
   Vegetative_h [cytosol] + Vegetative_nadph [cytosol] + Vegetative_3ohexACP [cytosol] => Vegetative_nadp [cytosol] + Vegetative_3hhexACP [cytosol] + Vegetative_Av_0311

394. Vegetative_3OAR60_b
   Vegetative_nadp [cytosol] + Vegetative_3hhexACP [cytosol] => Vegetative_h [cytosol] + Vegetative_nadph [cytosol] + Vegetative_3ohexACP [cytosol] + Vegetative_Av_0311

395. Vegetative_3OAR60_f
   Vegetative_h [cytosol] + Vegetative_nadph [cytosol] + Vegetative_3ohexACP [cytosol] => Vegetative_nadp [cytosol] + Vegetative_3hhexACP [cytosol] + Vegetative_Av_1572

396. Vegetative_3OAR60_b
   Vegetative_nadp [cytosol] + Vegetative_3hhexACP [cytosol] => Vegetative_h [cytosol] + Vegetative_nadph [cytosol] + Vegetative_3ohexACP [cytosol] + Vegetative_Av_1572

397. Vegetative_3OAR60_f
   Vegetative_h [cytosol] + Vegetative_nadph [cytosol] + Vegetative_3ohexACP [cytosol] => Vegetative_nadp [cytosol] + Vegetative_3hhexACP [cytosol] + Vegetative_Av_2965

398. Vegetative_3OAR60_b
   Vegetative_nadp [cytosol] + Vegetative_3hhexACP [cytosol] => Vegetative_h [cytosol] + Vegetative_nadph [cytosol] + Vegetative_3ohexACP [cytosol] + Vegetative_Av_2965

399. Vegetative_3OAR60_f
   Vegetative_h [cytosol] + Vegetative_nadph [cytosol] + Vegetative_3ohexACP [cytosol] => Vegetative_nadp [cytosol] + Vegetative_3hhexACP [cytosol] + Vegetative_Av_3459

400. Vegetative_3OAR60_b
   Vegetative_nadp [cytosol] + Vegetative_3hhexACP [cytosol] => Vegetative_h [cytosol] + Vegetative_nadph [cytosol] + Vegetative_3ohexACP [cytosol] + Vegetative_Av_3459

401. Vegetative_3OAR60_f
   Vegetative_h [cytosol] + Vegetative_nadph [cytosol] + Vegetative_3ohexACP [cytosol] => Vegetative_nadp [cytosol] + Vegetative_3hhexACP [cytosol] + Vegetative_Av_3764

402. Vegetative_3OAR60_b
   Vegetative_nadp [cytosol] + Vegetative_3hhexACP [cytosol] => Vegetative_h [cytosol] + Vegetative_nadph [cytosol] + Vegetative_3ohexACP [cytosol] + Vegetative_Av_3764

403. Vegetative_NDH1_2u
   4 Vegetative_h [cytosol] + Vegetative_nadh [cytosol] + Vegetative_pq [thylakoid lumen] => Vegetative_nad [cytosol] + Vegetative_pqh2 [thylakoid lumen] + 3 Vegetative_h [thylakoid lumen] + Vegetative_Av_1745

404. Vegetative_FALDH2_f
   Vegetative_nad [cytosol] + Vegetative_hmgth [cytosol] => Vegetative_h [cytosol] + Vegetative_nadh [cytosol] + Vegetative_sfglutth [cytosol] + Vegetative_Av_1089

405. Vegetative_NDH1_2u
   4 Vegetative_h [cytosol] + Vegetative_nadh [cytosol] + Vegetative_pq [thylakoid lumen] => Vegetative_nad [cytosol] + Vegetative_pqh2 [thylakoid lumen] + 3 Vegetative_h [thylakoid lumen] + Vegetative_Av_2308

406. Vegetative_GLYALDDr_f
   Vegetative_h2o [cytosol] + Vegetative_nad [cytosol] + Vegetative_glyald [cytosol] => 2 Vegetative_h [cytosol] + Vegetative_nadh [cytosol] + Vegetative_glyc-R [cytosol] + Vegetative_Av_1554

407. Vegetative_GLYALDDr_b
   2 Vegetative_h [cytosol] + Vegetative_nadh [cytosol] + Vegetative_glyc-R [cytosol] => Vegetative_h2o [cytosol] + Vegetative_nad [cytosol] + Vegetative_glyald [cytosol] + Vegetative_Av_1554

408. Vegetative_GLYALDDr_f
   Vegetative_h2o [cytosol] + Vegetative_nad [cytosol] + Vegetative_glyald [cytosol] => 2 Vegetative_h [cytosol] + Vegetative_nadh [cytosol] + Vegetative_glyc-R [cytosol] + Vegetative_Av_2258

409. Vegetative_GLYALDDr_b
   2 Vegetative_h [cytosol] + Vegetative_nadh [cytosol] + Vegetative_glyc-R [cytosol] => Vegetative_h2o [cytosol] + Vegetative_nad [cytosol] + Vegetative_glyald [cytosol] + Vegetative_Av_2258

410. Vegetative_CHTNDA
   Vegetative_h2o [cytosol] + Vegetative_chitin [cytosol] => Vegetative_h [cytosol] + Vegetative_ac [cytosol] + Vegetative_chitos [cytosol] + Vegetative_Av_4797

411. Vegetative_NDH2
   Vegetative_h [cytosol] + Vegetative_nadh [cytosol] + Vegetative_pq [thylakoid lumen] => Vegetative_nad [cytosol] + Vegetative_pqh2 [thylakoid lumen] + Vegetative_Av_0810

412. Vegetative_IMPD
   Vegetative_h2o [cytosol] + Vegetative_nad [cytosol] + Vegetative_imp [cytosol] => Vegetative_h [cytosol] + Vegetative_nadh [cytosol] + Vegetative_xmp [cytosol] + Vegetative_Av_2653

413. Vegetative_NDH2
   Vegetative_h [cytosol] + Vegetative_nadh [cytosol] + Vegetative_pq [thylakoid lumen] => Vegetative_nad [cytosol] + Vegetative_pqh2 [thylakoid lumen] + Vegetative_Av_0942

414. Vegetative_P5CD
   2 Vegetative_h2o [cytosol] + Vegetative_nad [cytosol] + Vegetative_1pyr5c [cytosol] => Vegetative_h [cytosol] + Vegetative_nadh [cytosol] + Vegetative_glu-L [cytosol] + Vegetative_Av_2942

415. Vegetative_DABAAT_f
   Vegetative_glu-L [cytosol] + Vegetative_aspsa [cytosol] => 2 Vegetative_h [cytosol] + Vegetative_akg [cytosol] + Vegetative_24dab [cytosol] + Vegetative_Av_2839

416. Vegetative_DABAAT_b
   2 Vegetative_h [cytosol] + Vegetative_akg [cytosol] + Vegetative_24dab [cytosol] => Vegetative_glu-L [cytosol] + Vegetative_aspsa [cytosol] + Vegetative_Av_2839

417. Vegetative_HSDy_b
   Vegetative_h [cytosol] + Vegetative_nadph [cytosol] + Vegetative_aspsa [cytosol] => Vegetative_nadp [cytosol] + Vegetative_hom-L [cytosol] + Vegetative_Av_0783

418. Vegetative_HSK
   Vegetative_atp [cytosol] + Vegetative_hom-L [cytosol] => Vegetative_adp [cytosol] + Vegetative_h [cytosol] + Vegetative_phom [cytosol] + Vegetative_Av_2794

419. Vegetative_NDH2
   Vegetative_h [cytosol] + Vegetative_nadh [cytosol] + Vegetative_pq [thylakoid lumen] => Vegetative_nad [cytosol] + Vegetative_pqh2 [thylakoid lumen] + Vegetative_Av_2770

420. Vegetative_CHOLD
   Vegetative_nad [cytosol] + Vegetative_chol [cytosol] => Vegetative_h [cytosol] + Vegetative_nadh [cytosol] + Vegetative_betald [cytosol] + Vegetative_Av_C0102

421. Vegetative_NDH2
   Vegetative_h [cytosol] + Vegetative_nadh [cytosol] + Vegetative_pq [thylakoid lumen] => Vegetative_nad [cytosol] + Vegetative_pqh2 [thylakoid lumen] + Vegetative_Av_3574

422. Vegetative_EMMD
   Vegetative_nad [cytosol] + Vegetative_r3mmal [cytosol] => Vegetative_h [cytosol] + Vegetative_nadh [cytosol] + Vegetative_co2 [cytosol] + Vegetative_2obut [cytosol] + Vegetative_Av_2987

423. Vegetative_ACHBS
   Vegetative_h [cytosol] + Vegetative_pyr [cytosol] + Vegetative_2obut [cytosol] => Vegetative_co2 [cytosol] + Vegetative_2ahbut [cytosol] + Vegetative_Av_2035 + Vegetative_Av_2757 + Vegetative_Av_3533

424. Vegetative_KARA2i
   Vegetative_h [cytosol] + Vegetative_nadph [cytosol] + Vegetative_2ahbut [cytosol] => Vegetative_nadp [cytosol] + Vegetative_23dhmp [cytosol] + Vegetative_Av_0133

425. Vegetative_DHAD2
   Vegetative_23dhmp [cytosol] => Vegetative_h2o [cytosol] + Vegetative_3mop [cytosol] + Vegetative_Av_0023

426. Vegetative_GLYOX
   Vegetative_h2o [cytosol] + Vegetative_lgt-S [cytosol] => Vegetative_h [cytosol] + Vegetative_lac-D [cytosol] + Vegetative_gthrd [cytosol] + Vegetative_Av_0328

427. Vegetative_LGTHL_f
   Vegetative_gthrd [cytosol] + Vegetative_mthgxl [cytosol] => Vegetative_lgt-S [cytosol] + Vegetative_Av_0139

428. Vegetative_LGTHL_b
   Vegetative_lgt-S [cytosol] => Vegetative_gthrd [cytosol] + Vegetative_mthgxl [cytosol] + Vegetative_Av_0139

429. Vegetative_GTHRDH
   Vegetative_h2o [cytosol] + Vegetative_gthrd [cytosol] => Vegetative_glu-L [cytosol] + Vegetative_cgly [cytosol] + Vegetative_Av_3091

430. Vegetative_CYSGLYD
   Vegetative_h2o [cytosol] + Vegetative_cgly [cytosol] => Vegetative_gly [cytosol] + Vegetative_cys-L [cytosol] + Vegetative_Av_2727

431. Vegetative_CYSDS_f
   Vegetative_h2o [cytosol] + Vegetative_cys-L [cytosol] => Vegetative_pyr [cytosol] + Vegetative_nh4 [cytosol] + Vegetative_h2s [cytosol] + Vegetative_Av_4155

432. Vegetative_CYSS
   Vegetative_h2s [cytosol] + Vegetative_acser [cytosol] => Vegetative_h [cytosol] + Vegetative_ac [cytosol] + Vegetative_cys-L [cytosol] + Vegetative_Av_1347